One subsystem of EMBL GEMs Corynebacterium halotolerans 307 CHAL, a genome-scale metabolic model of Corynebacterium halotolerans 307 CHAL: 82 reactions and 38 genes.
The model file names no subsystems; reactions are grouped by the subsystem or pathway that their identifiers have in BiGG, VMH, KEGG or MetaCyc, so a group may be only a fragment of its pathway.

reaction | equation | compartment | EC | gene rule | PMID
3-hydroxyacyl-[acyl-carrier-protein] dehydratase (n-C8:0) | (R)-3-Hydroxyoctanoyl-[acyl-carrier protein] -> H2O + Trans-Oct-2-enoyl-[acyl-carrier protein] | cytosol | 4.2.1.59 | - | -
Enoyl-[acyl-carrier-protein] reductase (NADH) (n-C8:0) | H+ + NADH + Trans-Oct-2-enoyl-[acyl-carrier protein] -> NAD+ + Octanoyl-ACP (n-C8:0ACP) | cytosol | 2.3.1.- | WP_048742785.1 | -
3-oxoacyl-[acyl-carrier-protein] synthase (n-C10:0) | H+ + Malonyl-[acyl-carrier protein] + Octanoyl-ACP (n-C8:0ACP) -> 3-Oxodecanoyl-[acyl-carrier protein] + Acyl carrier protein + CO2 | cytosol | 2.3.1.86 | - | -
3-oxoacyl-[acyl-carrier-protein] reductase (n-C10:0) | 3-Oxodecanoyl-[acyl-carrier protein] + H+ + NADPH <-> (R)-3-Hydroxydecanoyl-[acyl-carrier protein] + NADP+ | cytosol | 2.3.1.86 | WP_048739809.1 or WP_048743158.1 or WP_048744123.1 or WP_053088148.1 or WP_082144458.1 or WP_082144582.1 | -
3-hydroxyacyl-[acyl-carrier-protein] dehydratase (n-C10:0) | (R)-3-Hydroxydecanoyl-[acyl-carrier protein] -> H2O + Trans-Dec-2-enoyl-[acyl-carrier protein] | cytosol | 4.2.1.59 | - | -
Enoyl-[acyl-carrier-protein] reductase (NADH) (n-C10:0) | H+ + NADH + Trans-Dec-2-enoyl-[acyl-carrier protein] -> Decanoyl-ACP (n-C10:0ACP) + NAD+ | cytosol | 2.3.1.- | WP_048742785.1 | -
3-oxoacyl-[acyl-carrier-protein] synthase (n-C12:0) | Decanoyl-ACP (n-C10:0ACP) + H+ + Malonyl-[acyl-carrier protein] -> 3-Oxododecanoyl-[acyl-carrier protein] + Acyl carrier protein + CO2 | cytosol | 2.3.1.86 | - | -
3-oxoacyl-[acyl-carrier-protein] reductase (n-C12:0) | 3-Oxododecanoyl-[acyl-carrier protein] + H+ + NADPH <-> (R)-3-Hydroxydodecanoyl-[acyl-carrier protein] + NADP+ | cytosol | 2.3.1.86 | WP_048739809.1 or WP_048743158.1 or WP_048744123.1 or WP_053088148.1 or WP_082144458.1 or WP_082144582.1 | -
3-hydroxyacyl-[acyl-carrier-protein] dehydratase (n-C12:0) | (R)-3-Hydroxydodecanoyl-[acyl-carrier protein] -> H2O + Trans-Dodec-2-enoyl-[acyl-carrier protein] | cytosol | 4.2.1.59 | - | -
Enoyl-[acyl-carrier-protein] reductase (NADH) (n-C12:0) | H+ + NADH + Trans-Dodec-2-enoyl-[acyl-carrier protein] -> Dodecanoyl-ACP (n-C12:0ACP) + NAD+ | cytosol | 2.3.1.- | WP_048742785.1 | -
3-oxoacyl-[acyl-carrier-protein] synthase (n-C14:0) | Dodecanoyl-ACP (n-C12:0ACP) + H+ + Malonyl-[acyl-carrier protein] -> 3-Oxotetradecanoyl-[acyl-carrier protein] + Acyl carrier protein + CO2 | cytosol | 2.3.1.86 | - | -
3-oxoacyl-[acyl-carrier-protein] reductase (n-C14:0) | 3-Oxotetradecanoyl-[acyl-carrier protein] + H+ + NADPH <-> (R)-3-Hydroxytetradecanoyl-[acyl-carrier protein] + NADP+ | cytosol | 2.3.1.86 | WP_048739809.1 or WP_048743158.1 or WP_048744123.1 or WP_053088148.1 or WP_082144458.1 or WP_082144582.1 | -
3-hydroxyacyl-[acyl-carrier-protein] dehydratase (n-C14:0) | (R)-3-Hydroxytetradecanoyl-[acyl-carrier protein] -> H2O + Trans-Tetradec-2-enoyl-[acyl-carrier protein] | cytosol | 4.2.1.59 | - | -
Enoyl-[acyl-carrier-protein] reductase (NADH) (n-C14:0) | H+ + NADH + Trans-Tetradec-2-enoyl-[acyl-carrier protein] -> Myristoyl-ACP (n-C14:0ACP) + NAD+ | cytosol | 2.3.1.- | WP_048742785.1 | -
3-oxoacyl-[acyl-carrier-protein] synthase (n-C16:0) | H+ + Malonyl-[acyl-carrier protein] + Myristoyl-ACP (n-C14:0ACP) -> 3-Oxohexadecanoyl-[acyl-carrier protein] + Acyl carrier protein + CO2 | cytosol | 2.3.1.86 | - | -
3-oxoacyl-[acyl-carrier-protein] reductase (n-C16:0) | 3-Oxohexadecanoyl-[acyl-carrier protein] + H+ + NADPH <-> R-3-hydroxypalmitoyl-[acyl-carrier protein] + NADP+ | cytosol | 2.3.1.86 | WP_048739809.1 or WP_048743158.1 or WP_048744123.1 or WP_053088148.1 or WP_082144458.1 or WP_082144582.1 | -
3-hydroxyacyl-[acyl-carrier-protein] dehydratase (n-C16:0) | R-3-hydroxypalmitoyl-[acyl-carrier protein] -> H2O + Trans-Hexadec-2-enoyl-[acyl-carrier protein] | cytosol | 4.2.1.59 | - | -
Enoyl-[acyl-carrier-protein] reductase (NADH) (n-C16:0) | H+ + NADH + Trans-Hexadec-2-enoyl-[acyl-carrier protein] -> NAD+ + Palmitoyl-ACP (n-C16:0ACP) | cytosol | 1.3.1.9 | WP_048742785.1 | -
Acyl-[acyl-carrier-protein] synthetase (n-C14:0) | Acyl carrier protein + ATP + Tetradecanoate (n-C14:0) -> AMP + Myristoyl-ACP (n-C14:0ACP) + Diphosphate | cytosol | 6.2.1.20 | WP_048742115.1 | -
Acyl-[acyl-carrier-protein] synthetase  (n-C14:1) | Acyl carrier protein + ATP + Tetradecenoate (n-C14:1) -> AMP + Diphosphate + Cis-tetradec-7-enoyl-[acyl-carrier protein] (n-C14:1) | cytosol | 6.2.1.20 | WP_048742115.1 | -
3-oxoacyl-[acyl-carrier-protein] synthase (n-C16:1) | H+ + Malonyl-[acyl-carrier protein] + Cis-tetradec-7-enoyl-[acyl-carrier protein] (n-C14:1) -> 3-oxo-cis-palm-9-eoyl-[acyl-carrier protein] + Acyl carrier protein + CO2 | cytosol | 2.3.1.41 | - | -
3-oxoacyl-[acyl-carrier-protein] reductase (n-C16:1) | 3-oxo-cis-palm-9-eoyl-[acyl-carrier protein] + H+ + NADPH -> (R)-3-hydroxy-cis-palm-9-eoyl-[acyl-carrier protein] + NADP+ | cytosol | 1.1.1.100 | WP_048739809.1 or WP_048743158.1 or WP_048744123.1 or WP_053088148.1 or WP_082144458.1 or WP_082144582.1 | -
3-hydroxyacyl-[acyl-carrier-protein] dehydratase (n-C16:1) | (R)-3-hydroxy-cis-palm-9-eoyl-[acyl-carrier protein] -> H2O + Trans-3-cis-9-palmitoleoyl-[acyl-carrier protein] | cytosol | 4.2.1.61 | - | -
Enoyl-[acyl-carrier-protein] reductase (NADH) (n-C16:1) | H+ + NADH + Trans-3-cis-9-palmitoleoyl-[acyl-carrier protein] -> Cis-hexadec-9-enoyl-[acyl-carrier protein] (n-C16:1) + NAD+ | cytosol | 1.3.1.9 | WP_048742785.1 | -
3-oxoacyl-[acyl-carrier-protein] synthase (n-C18:1) | H+ + Cis-hexadec-9-enoyl-[acyl-carrier protein] (n-C16:1) + Malonyl-[acyl-carrier protein] -> 3-oxo-cis-vacc-11-enoyl-[acyl-carrier protein] + Acyl carrier protein + CO2 | cytosol | 2.3.1.179 | - | -
3-oxoacyl-[acyl-carrier-protein] reductase (n-C18:1) | 3-oxo-cis-vacc-11-enoyl-[acyl-carrier protein] + H+ + NADPH -> (R)-3-hydroxy-cis-vacc-11-enoyl-[acyl-carrier protein] + NADP+ | cytosol | 1.1.1.100 | WP_048739809.1 or WP_048743158.1 or WP_048744123.1 or WP_053088148.1 or WP_082144458.1 or WP_082144582.1 | -
3-hydroxyacyl-[acyl-carrier-protein] dehydratase (n-C18:1) | (R)-3-hydroxy-cis-vacc-11-enoyl-[acyl-carrier protein] -> H2O + Trans-3-cis-11-vacceoyl-[acyl-carrier protein] | cytosol | 4.2.1.61 | - | -
Enoyl-[acyl-carrier-protein] reductase (NADH) (n-C18:1) | H+ + NADH + Trans-3-cis-11-vacceoyl-[acyl-carrier protein] -> NAD+ + Cis-octadec-11-enoyl-[acyl-carrier protein] (n-C18:1) | cytosol | 1.3.1.9 | WP_048742785.1 | -
Acyl-[acyl-carrier-protein] synthetase  (n-C16:0) | Acyl carrier protein + ATP + Hexadecanoate (n-C16:0) -> AMP + Palmitoyl-ACP (n-C16:0ACP) + Diphosphate | cytosol | 6.2.1.20 | WP_048742115.1 | -
Acyl-[acyl-carrier-protein] synthetase  (n-C16:1) | Acyl carrier protein + ATP + Hexadecenoate (n-C16:1) -> AMP + Cis-hexadec-9-enoyl-[acyl-carrier protein] (n-C16:1) + Diphosphate | cytosol | - | WP_048742115.1 | -
Acyl-[acyl-carrier-protein] synthetase  (n-C18:1) | Acyl carrier protein + ATP + Octadecenoate (n-C18:1) -> AMP + Cis-octadec-11-enoyl-[acyl-carrier protein] (n-C18:1) + Diphosphate | cytosol | - | WP_048742115.1 | -
Acyl-[acyl-carrier-protein] synthetase  (n-C18:0) | Acyl carrier protein + ATP + Octadecanoate (n-C18:0) -> AMP + Octadecanoyl-ACP (n-C18:0ACP) + Diphosphate | cytosol | 6.2.1.20 | WP_048742115.1 | -
Acyl-[acyl-carrier-protein] synthetase  (n-C12:0) | Acyl carrier protein + ATP + Dodecanoate (n-C12:0) -> AMP + Dodecanoyl-ACP (n-C12:0ACP) + Diphosphate | cytosol | 6.2.1. | WP_048742115.1 | -
Acyl-[acyl-carrier-protein] synthetase  (n-C10:0) | Acyl carrier protein + ATP + Decanoate (n-C10:0) -> AMP + Decanoyl-ACP (n-C10:0ACP) + Diphosphate | cytosol | 6.2.1.20 | WP_048742115.1 | -
D-alanine-D-alanine ligase (reversible) | 2 D-Alanine + ATP <-> ADP + D-Alanyl-D-alanine + H+ + Phosphate | cytosol | 6.3.2.4 | WP_048742367.1 | -
UDP-N-acetylmuramoyl-L-alanyl-D-glutamyl-meso-2,6-diaminopimeloyl-D-alanyl-D-alanine synthetase | D-Alanyl-D-alanine + ATP + UDP-N-acetylmuramoyl-L-alanyl-D-gamma-glutamyl-meso-2,6-diaminopimelate -> ADP + H+ + Phosphate + UDP-N-acetylmuramoyl-L-alanyl-D-glutamyl-meso-2,6-diaminopimeloyl-D-alanyl-D-alanine | cytosol | 6.3.2.10 | WP_048744560.1 | -
Phospho-N-acetylmuramoyl-pentapeptide-transferase (meso-2,6-diaminopimelate) | Undecaprenyl phosphate + UDP-N-acetylmuramoyl-L-alanyl-D-glutamyl-meso-2,6-diaminopimeloyl-D-alanyl-D-alanine -> Undecaprenyl-diphospho-N-acetylmuramoyl-L-alanyl-D-glutamyl-meso-2,6-diaminopimeloyl-D-alanyl-D-alanine + UMP | cytosol | 2.7.8.13 | WP_048744558.1 | -
UDP-N-acetylglucosamine-N-acetylmuramyl-(pentapeptide)pyrophosphoryl-undecaprenol N-acetylglucosamine transferase | UDP-N-acetyl-D-glucosamine + Undecaprenyl-diphospho-N-acetylmuramoyl-L-alanyl-D-glutamyl-meso-2,6-diaminopimeloyl-D-alanyl-D-alanine -> H+ + Undecaprenyl-diphospho-N-acetylmuramoyl-(N-acetylglucosamine)-L-ala-D-glu-meso-2,6-diaminopimeloyl-D-ala-D-ala + UDP | cytosol | 2.4.1.227 | WP_048744691.1 | -
Fatty-acid-CoA ligase (decanoate transport via vectoral Co-A coupling) | ATP [cytosol] + CoA [cytosol] + Decanoate (n-C10:0) [periplasm] + H+ [periplasm] -> AMP [cytosol] + Decanoyl-CoA (n-C10:0CoA) [cytosol] + H+ [cytosol] + Diphosphate [cytosol] | several | - | WP_048741219.1 or WP_048742651.1 or WP_048742780.1 or WP_053088056.1 | -
Fatty-acid-CoA thioesterase (decanoate) | Decanoyl-CoA (n-C10:0CoA) + H2O -> CoA + Decanoate (n-C10:0) + H+ | cytosol | 3.1.2.2 | - | -
Fatty-acid-CoA ligase (dodecanoate transport via vectoral Co-A coupling) | ATP [cytosol] + CoA [cytosol] + Dodecanoate (n-C12:0) [periplasm] + H+ [periplasm] -> AMP [cytosol] + Dodecanoyl-CoA (n-C12:0CoA) [cytosol] + H+ [cytosol] + Diphosphate [cytosol] | several | - | WP_048741219.1 or WP_048742651.1 or WP_048742780.1 or WP_053088056.1 | -
Fatty-acid-CoA thioesterase (dodecanoate) | Dodecanoyl-CoA (n-C12:0CoA) + H2O -> CoA + Dodecanoate (n-C12:0) + H+ | cytosol | 3.1.2.2 | - | -
Fatty-acid-CoA ligase (tetradecanoate transport via vectoral Co-A coupling) | ATP [cytosol] + CoA [cytosol] + H+ [periplasm] + Tetradecanoate (n-C14:0) [periplasm] -> AMP [cytosol] + H+ [cytosol] + Diphosphate [cytosol] + Tetradecanoyl-CoA (n-C14:0CoA) [cytosol] | several | - | WP_048741219.1 or WP_048742651.1 or WP_048742780.1 or WP_053088056.1 | -
Fatty-acid-CoA thioesterase (tetradecanoate) | H2O + Tetradecanoyl-CoA (n-C14:0CoA) -> CoA + H+ + Tetradecanoate (n-C14:0) | cytosol | 3.1.2.2 | WP_082144437.1 | -
Fatty-acid-CoA ligase (tetradecenoate transport via vectoral Co-A coupling) | ATP [cytosol] + CoA [cytosol] + H+ [periplasm] + Tetradecenoate (n-C14:1) [periplasm] -> AMP [cytosol] + H+ [cytosol] + Diphosphate [cytosol] + Tetradecenoyl-CoA (n-C14:1CoA) [cytosol] | several | - | WP_048741219.1 or WP_048742651.1 or WP_048742780.1 or WP_053088056.1 | -
Fatty-acid-CoA ligase (hexadecanoate transport via vectoral Co-A coupling) | ATP [cytosol] + CoA [cytosol] + H+ [periplasm] + Hexadecanoate (n-C16:0) [periplasm] -> AMP [cytosol] + H+ [cytosol] + Palmitoyl-CoA (n-C16:0CoA) [cytosol] + Diphosphate [cytosol] | several | - | WP_048741219.1 or WP_048742651.1 or WP_048742780.1 or WP_053088056.1 | -
Fatty-acid-CoA thioesterase (hexadecanoate) | H2O + Palmitoyl-CoA (n-C16:0CoA) -> CoA + H+ + Hexadecanoate (n-C16:0) | cytosol | 3.1.2.22 | WP_082144437.1 | -
Fatty-acid-CoA ligase (hexadecenoate transport via vectoral Co-A coupling) | ATP [cytosol] + CoA [cytosol] + H+ [periplasm] + Hexadecenoate (n-C16:1) [periplasm] -> AMP [cytosol] + H+ [cytosol] + Hexadecenoyl-CoA (n-C16:1CoA) [cytosol] + Diphosphate [cytosol] | several | - | WP_048741219.1 or WP_048742651.1 or WP_048742780.1 or WP_053088056.1 | -
Fatty-acid-CoA thioesterase (hexadecenoate) | H2O + Hexadecenoyl-CoA (n-C16:1CoA) -> CoA + H+ + Hexadecenoate (n-C16:1) | cytosol | - | WP_082144437.1 | -
Fatty-acid-CoA ligase (octadecanoate transport via vectoral Co-A coupling) | ATP [cytosol] + CoA [cytosol] + H+ [periplasm] + Octadecanoate (n-C18:0) [periplasm] -> AMP [cytosol] + H+ [cytosol] + Diphosphate [cytosol] + Stearoyl-CoA (n-C18:0CoA) [cytosol] | several | - | WP_048741219.1 or WP_048742651.1 or WP_048742780.1 or WP_053088056.1 | -
Fatty-acid-CoA ligase (octadecenoate transport via vectoral Co-A coupling) | ATP [cytosol] + CoA [cytosol] + H+ [periplasm] + Octadecenoate (n-C18:1) [periplasm] -> AMP [cytosol] + H+ [cytosol] + Octadecenoyl-CoA (n-C18:1CoA) [cytosol] + Diphosphate [cytosol] | several | - | WP_048741219.1 or WP_048742651.1 or WP_048742780.1 or WP_053088056.1 | -
Fatty-acid-CoA thioesterase (octadecenoate) | H2O + Octadecenoyl-CoA (n-C18:1CoA) -> CoA + H+ + Octadecenoate (n-C18:1) | cytosol | - | - | -
Fatty-acid-CoA ligase (hexanoate transport via vectoral Co-A coupling) | ATP [cytosol] + CoA [cytosol] + H+ [periplasm] + Hexanoate (n-C6:0) [periplasm] -> AMP [cytosol] + H+ [cytosol] + Hexanoyl-CoA (n-C6:0CoA) [cytosol] + Diphosphate [cytosol] | several | - | WP_048741219.1 or WP_048742651.1 or WP_048742780.1 or WP_053088056.1 | -
Fatty-acid-CoA ligase (octanoate transport via vectoral Co-A coupling) | ATP [cytosol] + CoA [cytosol] + H+ [periplasm] + Octanoate (n-C8:0) [periplasm] -> AMP [cytosol] + H+ [cytosol] + Octanoyl-CoA (n-C8:0CoA) [cytosol] + Diphosphate [cytosol] | several | - | WP_048741219.1 or WP_048742651.1 or WP_048742780.1 or WP_053088056.1 | -
Glucosamine-1-phosphate N-acetyltransferase | Acetyl-CoA + D-Glucosamine 1-phosphate -> N-Acetyl-D-glucosamine 1-phosphate + CoA + H+ | cytosol | 2.3.1.157 | WP_048741358.1 | -
UDP-N-acetylglucosamine diphosphorylase | N-Acetyl-D-glucosamine 1-phosphate + H+ + UTP -> Diphosphate + UDP-N-acetyl-D-glucosamine | cytosol | 2.7.7.23 | WP_048741358.1 | -
UDP-N-acetylglucosamine 1-carboxyvinyltransferase | Phosphoenolpyruvate + UDP-N-acetyl-D-glucosamine -> Phosphate + UDP-N-acetyl-3-O-(1-carboxyvinyl)-D-glucosamine | cytosol | 2.5.1.7 | WP_048742479.1 | -
UDP-N-acetylenolpyruvoylglucosamine reductase | H+ + NADPH + UDP-N-acetyl-3-O-(1-carboxyvinyl)-D-glucosamine -> NADP+ + UDP-N-acetylmuramate | cytosol | 1.3.1.98 | WP_048740213.1 | -
UDP-N-acetylmuramoyl-L-alanine synthetase | L-Alanine + ATP + UDP-N-acetylmuramate -> ADP + H+ + Phosphate + UDP-N-acetylmuramoyl-L-alanine | cytosol | 6.3.2.8 | WP_048744554.1 | -
UDP-N-acetylmuramoyl-L-alanyl-D-glutamate synthetase | ATP + D-Glutamate + UDP-N-acetylmuramoyl-L-alanine -> ADP + H+ + Phosphate + UDP-N-acetylmuramoyl-L-alanyl-D-glutamate | cytosol | 6.3.2.9 | WP_048744556.1 | -
UDP-N-acetylmuramoyl-L-alanyl-D-glutamyl-meso-2,6-diaminopimelate synthetase | Meso-2,6-Diaminoheptanedioate + ATP + UDP-N-acetylmuramoyl-L-alanyl-D-glutamate -> ADP + H+ + Phosphate + UDP-N-acetylmuramoyl-L-alanyl-D-gamma-glutamyl-meso-2,6-diaminopimelate | cytosol | 6.3.2.13 | WP_048743346.1 or WP_048744562.1 | -
Alpha-D-glucose cytidylyltransferase | CTP + D-Glucose 1-phosphate + H+ <-> Diphosphate + CDP-glucose | cytosol | 2.7.7.33 | - | -
CDP glucose 4 6 dehydratase | CDP-glucose -> H2O + CDP-4-dehydro-6-deoxy-D-glucose | cytosol | 4.2.1.45 | - | -
CDP 4 dehydro 6 deoxyglucose reductase | H+ + NADH + CDP-4-dehydro-6-deoxy-D-glucose -> H2O + NAD+ + CDP-4-dehydro-3-6-dideoxy-D-glucose | cytosol | - | - | -
CDP abequose synthase | H+ + NADH + CDP-4-dehydro-3-6-dideoxy-D-glucose -> NAD+ + CDP-abequose | cytosol | - | - | -
Abequosyl transferase | CDP-abequose + Undecaprenyl diphosphate galactose-rhamnose-mannose -> CDP + H+ + Undecaprenyl diphosphate galactose-rhamnose-mannose-abequose | cytosol | - | - | -
O-antigen Acetyl-Transferase | Acetyl-CoA + Undecaprenyl diphosphate galactose-rhamnose-mannose-abequose -> CoA + Undecaprenyl diphosphate galactose-rhamnose-mannose-abequose-acetyl | cytosol | - | - | -
Glucose-1-phosphate thymidylyltransferase | DTTP + D-Glucose 1-phosphate + H+ -> DTDPglucose + Diphosphate | cytosol | 2.7.7.24 | WP_048740016.1 | -
DTDPglucose 4,6-dehydratase | DTDPglucose -> DTDP-4-dehydro-6-deoxy-D-glucose + H2O | cytosol | 4.2.1.46 | WP_048740012.1 or WP_048743246.1 | -
DTDP-4-dehydrorhamnose 3,5-epimerase | DTDP-4-dehydro-6-deoxy-D-glucose -> DTDP-4-dehydro-6-deoxy-L-mannose | cytosol | 5.1.3.13 | WP_048740015.1 | -
DTDP-4-dehydrorhamnose reductase | DTDP-4-dehydro-6-deoxy-L-mannose + H+ + NADPH -> DTDP-L-rhamnose + NADP+ | cytosol | 1.1.1.133 | WP_048740306.1 | -
Rhamnosyl transferase | DTDP-L-rhamnose + Undecaprenyl diphosphate galactose -> DTDP + H+ + Undecaprenyl diphosphate galactose-rhamnose | cytosol | - | - | -
Mannosyl transferase | GDP-D-mannose + Undecaprenyl diphosphate galactose-rhamnose -> GDP + H+ + Undecaprenyl diphosphate galactose-rhamnose-mannose | cytosol | - | - | -
UTP-glucose-1-phosphate uridylyltransferase (irreversible) | D-Glucose 1-phosphate + H+ + UTP -> Diphosphate + UDPglucose | cytosol | 2.7.7.9 | WP_082144337.1 | -
UDPglucose 6-dehydrogenase | H2O + 2 NAD+ + UDPglucose -> 3 H+ + 2 NADH + UDP-D-glucuronate | cytosol | 1.1.1.22 | WP_048739662.1 | -
Glutamine-fructose-6-phosphate transaminase | D-Fructose 6-phosphate + L-Glutamine -> D-Glucosamine 6-phosphate + L-Glutamate | cytosol | 2.6.1.16 | WP_048740150.1 | -
Glutamate racemase | D-Glutamate <-> L-Glutamate | cytosol | 5.1.1.3 | WP_048739353.1 | -
Myo-inositol 1-phosphatase | H2O + 1D-myo-Inositol 1-phosphate -> Myo-Inositol + Phosphate | cytosol | 3.1.3.25 | WP_048743827.1 or WP_048744470.1 or WP_082144397.1 | -
Undecaprenyl-diphosphatase | H2O + Undecaprenyl diphosphate -> H+ + Phosphate + Undecaprenyl phosphate | cytosol | - | WP_048743601.1 | -
Undecaprenol-phosphate galactosephosphotransferase | 2 H+ + Undecaprenyl phosphate + UDPgalactose -> UMP + Undecaprenyl diphosphate galactose | cytosol | - | - | -
GDP-mannose phyrophosphatase | GDP-D-mannose + H2O -> GMP + 2 H+ + D-Mannose 1-phosphate | cytosol | 3.6.1.21 | - | -
Mannose-1-phosphate guanylyltransferase (GDP) | GDP + H+ + D-Mannose 1-phosphate -> GDP-D-mannose + Phosphate | cytosol | 2.7.7.22 | WP_048743040.1 | -

Genes: WP_048739809.1, WP_048743158.1, WP_048744123.1, WP_053088148.1, WP_082144458.1, WP_082144582.1, WP_048742115.1, WP_048742367.1, WP_048742785.1, WP_082144437.1, WP_048741219.1, WP_048742651.1, WP_048742780.1, WP_053088056.1, WP_048741358.1, WP_048740016.1, WP_082144337.1, WP_048740150.1, WP_048739353.1, WP_048743040.1, WP_048743827.1, WP_048744470.1, WP_082144397.1, WP_048744558.1, WP_048740015.1, WP_048740306.1, WP_048740012.1, WP_048743246.1, WP_048743346.1, WP_048744562.1, WP_048742479.1, WP_048744691.1, WP_048744556.1, WP_048744554.1, WP_048740213.1, WP_048743601.1, WP_048739662.1, WP_048744560.1

Subsystem: Cell Envelope Biosynthesis